Glycosphingolipid biosynthesis - lacto and neolacto series in Felis catus
Subsystem of Path2Models BMID000000142153, a genome-scale metabolic model of Felis catus. It holds 37 reactions and 22 genes.
The model assigns no subsystems; reactions are grouped by the KEGG pathway of their KEGG reaction, so a group may be only a fragment of its pathway. Arrows are two-way because the pipeline did not curate directions.

1. MNXR59983_i, EC 2.4.1.149
   UDP + MNXM9255 <=> MNXM4137 + UDP-N-acetyl-alpha-D-glucosamine(2-)  (intracellular)
   Genes: B3GNT3 or B3GNT2 or B4GAT1

2. MNXR60051_i, EC 2.4.1.-
   GDP-beta-L-fucose(2-) + MNXM4137 <=> MNXM13334 + GDP(2-)  (intracellular)
   Genes: LOC101093666

3. MNXR60047_i, EC 2.4.1.-
   GDP-beta-L-fucose(2-) + MNXM7896 <=> MNXM13386 + GDP(2-)  (intracellular)
   Genes: LOC101093666

4. MNXR60048_i, EC 2.4.1.-
   GDP-beta-L-fucose(2-) + MNXM9274 <=> GDP(2-) + MNXM9269  (intracellular)
   Genes: LOC101093666

5. MNXR60049_i, EC 2.4.1.-
   GDP-beta-L-fucose(2-) + MNXM9269 <=> MNXM13346 + GDP(2-)  (intracellular)
   Genes: LOC101093666

6. MNXR60050_i, EC 2.4.1.-
   GDP-beta-L-fucose(2-) + MNXM9271 <=> MNXM13341 + GDP(2-)  (intracellular)
   Genes: LOC101093666

7. MNXR60003_i, EC 2.4.1.152
   GDP-beta-L-fucose(2-) + MNXM4137 <=> GDP(2-) + MNXM7896  (intracellular)
   Genes: LOC101093666

8. MNXR16488_i, EC 2.4.99.-
   CMP-N-acetyl-beta-neuraminate + MNXM7896 <=> MNXM13376 + CMP  (intracellular)
   Genes: ST3GAL6

9. MNXR60004_i, EC 2.4.1.152
   GDP-beta-L-fucose(2-) + MNXM9306 <=> GDP(2-) + MNXM9274  (intracellular)
   Genes: LOC101093666

10. MNXR60011_i, EC 2.4.1.152
   GDP-beta-L-fucose(2-) + MNXM6480 <=> GDP(2-) + MNXM9271  (intracellular)
   Genes: LOC101093666

11. MNXR60017_i, EC 2.4.1.152
   GDP-beta-L-fucose(2-) + MNXM6482 <=> MNXM13347 + GDP(2-)  (intracellular)
   Genes: LOC101093666

12. MNXR59997_i, EC 2.4.1.152
   beta-D-galactosyl-(1->4)-N-acetyl-beta-D-glucosaminyl-(1->3)-beta-D-galactosyl-(1->4)-beta-D-glucosyl-(1<->1)-ceramide + GDP-beta-L-fucose(2-) <=> MNXM13369 + GDP(2-)  (intracellular)
   Genes: LOC101093666

13. galactoside 2-alpha-L-fucosyltransferase / xyloglucan alpha-(1,2)-fucosyltransferase (FUT1) (FT1), EC 2.4.1.69
   GDP-beta-L-fucose(2-) + MNXM7895 <=> GDP(2-) + MNXM9259  (intracellular)
   Genes: FUT1 or FUT2

14. R06086_c, EC 2.4.1.69
   GDP-beta-L-fucose(2-) + MNXM9259 <=> GDP(2-) + MNXM9286  (intracellular)
   Genes: FUT1 or FUT2

15. MNXR60016_i, EC 2.4.1.69
   GDP-beta-L-fucose(2-) + MNXM9261 <=> GDP(2-) + MNXM9286  (intracellular)
   Genes: FUT1 or FUT2

16. MNXR60015_i, EC 2.4.1.69
   GDP-beta-L-fucose(2-) + MNXM7895 <=> GDP(2-) + MNXM9261  (intracellular)
   Genes: FUT1 or FUT2

17. R06041_c, EC 2.4.1.69
   GDP-beta-L-fucose(2-) + MNXM9319 <=> GDP(2-) + MNXM9284  (intracellular)
   Genes: FUT1 or FUT2

18. MNXR60010_i, EC 2.4.1.152
   GDP-beta-L-fucose(2-) + alpha-Neup5NAc-(2->3)-beta-D-Galp-(1->4)-beta-D-GlcpNAc-(1->3)-beta-D-Galp-(1->4)-beta-D-Glcp-(1<->1')-Cer <=> MNXM13351 + GDP(2-)  (intracellular)
   Genes: LOC101093666

19. galactoside 2-alpha-L-fucosyltransferase / xyloglucan alpha-(1,2)-fucosyltransferase (FUT1) (FT1), EC 2.4.1.69
   beta-D-galactosyl-(1->4)-N-acetyl-beta-D-glucosaminyl-(1->3)-beta-D-galactosyl-(1->4)-beta-D-glucosyl-(1<->1)-ceramide + GDP-beta-L-fucose(2-) <=> GDP(2-) + MNXM6482  (intracellular)
   Genes: FUT1 or FUT2

20. MNXR59999_i, EC 2.4.1.37
   UDP + MNXM9318 <=> MNXM6482 + UDP-alpha-D-galactose  (intracellular)
   Genes: GGTA1

21. MNXR60001_i, EC 2.4.1.-
   UDP + MNXM4137 <=> N-acetyl-beta-D-glucosaminyl-(1->3)-beta-D-galactosyl-(1->4)-N-acetyl-beta-D-glucosaminyl-(1->3)-beta-D-galactosyl-(1->4)-beta-D-glucosyl-(1<->1)-ceramide + UDP-alpha-D-galactose  (intracellular)
   Genes: B4GALT4 or B4GALT3 or B4GALT1

22. UDP-N-acetyl-D-glucosamine:beta-D-galactosyl-1,4-N-acetyl-beta-D-glucosaminyl-1,3-beta-D-galactosyl-1,4-beta-D-glucosylceramide beta-1,3-acetylglucosaminyltransferase, EC 2.4.1.149, 2.4.1.163
   H(+) + UDP + N-acetyl-beta-D-glucosaminyl-(1->3)-beta-D-galactosyl-(1->4)-N-acetyl-beta-D-glucosaminyl-(1->3)-beta-D-galactosyl-(1->4)-beta-D-glucosyl-(1<->1)-ceramide <=> beta-D-galactosyl-(1->4)-N-acetyl-beta-D-glucosaminyl-(1->3)-beta-D-galactosyl-(1->4)-beta-D-glucosyl-(1<->1)-ceramide + UDP-N-acetyl-alpha-D-glucosamine(2-)  (intracellular)
   Genes: B3GNT3 or B3GNT4 or B3GNT2 or B4GAT1

23. UDPgalactose:N-acetyl-D-glucosaminyl-1,3-D-galactosyl-1,4-D-glucosylceramide beta-D-galactosyltransferase, EC 2.4.1.-, 2.4.1.86
   H(+) + beta-D-galactosyl-(1->4)-N-acetyl-beta-D-glucosaminyl-(1->3)-beta-D-galactosyl-(1->4)-beta-D-glucosyl-(1<->1)-ceramide + UDP <=> N-acetyl-beta-D-glucosaminyl-(1->3)-beta-D-galactosyl-(1->4)-beta-D-glucosyl-(1<->1)-ceramide + UDP-alpha-D-galactose  (intracellular)
   Genes: B4GALT4 or B4GALT3 or B4GALT2 or B4GALT1 or B3GALT1 or B3GALT2 or B3GALT5 or B3GALT9 or B3GNT5

24. UDP-N-acetyl-D-glucosamine:D-galactosyl-1,4-beta-D-glucosylceramide beta-1,3-acetylglucosaminyltransferase, EC 2.4.1.206
   lactosyl-N-acylsphingosine + UDP-N-acetyl-alpha-D-glucosamine(2-) <=> H(+) + N-acetyl-beta-D-glucosaminyl-(1->3)-beta-D-galactosyl-(1->4)-beta-D-glucosyl-(1<->1)-ceramide + UDP  (intracellular)
   Genes: B3GALT9 or B3GNT5

25. MNXR59984_i, EC 2.4.1.87
   UDP + MNXM9299 <=> beta-D-galactosyl-(1->4)-N-acetyl-beta-D-glucosaminyl-(1->3)-beta-D-galactosyl-(1->4)-beta-D-glucosyl-(1<->1)-ceramide + UDP-alpha-D-galactose  (intracellular)
   Genes: GGTA1

26. CMP-N-acetylneuraminate:neolactotetraosylceramide alpha-2,3-sialyltransferase, EC 2.4.99.10
   CMP-N-acetyl-beta-neuraminate + beta-D-galactosyl-(1->4)-N-acetyl-beta-D-glucosaminyl-(1->3)-beta-D-galactosyl-(1->4)-beta-D-glucosyl-(1<->1)-ceramide <=> CMP + alpha-Neup5NAc-(2->3)-beta-D-Galp-(1->4)-beta-D-GlcpNAc-(1->3)-beta-D-Galp-(1->4)-beta-D-Glcp-(1<->1')-Cer  (intracellular)
   Genes: ST3GAL6

27. MNXR48770_i, EC 2.4.99.8
   CMP-N-acetyl-beta-neuraminate + alpha-Neup5NAc-(2->3)-beta-D-Galp-(1->4)-beta-D-GlcpNAc-(1->3)-beta-D-Galp-(1->4)-beta-D-Glcp-(1<->1')-Cer <=> MNXM13366 + CMP  (intracellular)
   Genes: ST8SIA1

28. R04646, EC 2.4.1.69
   H(+) + beta-D-galactosyl-(1->4)-N-acetyl-beta-D-glucosaminyl-(1->3)-beta-D-galactosyl-(1->4)-beta-D-glucosyl-(1<->1)-ceramide + GDP-beta-L-fucose(2-) <=> H(+) + GDP(2-) + alpha-L-fucosyl-(1->2)-beta-D-galactosyl-(1->3)-N-acetyl-beta-D-glucosaminyl-(1->3)-beta-D-galactosyl-(1->4)-beta-D-glucosyl-(1<->1)-ceramide  (intracellular)
   Genes: FUT1 or FUT2

29. R05107, EC 2.4.1.37
   H(+) + UDP + Gal-alpha1->3(Fuc-alpha1->2)Gal-beta1->3GlcNAc-beta1->3LacCer <=> alpha-L-fucosyl-(1->2)-beta-D-galactosyl-(1->3)-N-acetyl-beta-D-glucosaminyl-(1->3)-beta-D-galactosyl-(1->4)-beta-D-glucosyl-(1<->1)-ceramide + UDP-alpha-D-galactose  (intracellular)
   Genes: GGTA1

30. MNXR60032_i, EC 2.4.1.87
   UDP + MNXM9309 <=> beta-D-galactosyl-(1->4)-N-acetyl-beta-D-glucosaminyl-(1->3)-beta-D-galactosyl-(1->4)-beta-D-glucosyl-(1<->1)-ceramide + UDP-alpha-D-galactose  (intracellular)
   Genes: GGTA1

31. MNXR36276_i, EC 2.4.99.6
   CMP-N-acetyl-beta-neuraminate + beta-D-galactosyl-(1->4)-N-acetyl-beta-D-glucosaminyl-(1->3)-beta-D-galactosyl-(1->4)-beta-D-glucosyl-(1<->1)-ceramide <=> CMP + MNXM9327  (intracellular)
   Genes: ST3GAL3 or ST3GAL4

32. galactoside 2-alpha-L-fucosyltransferase / xyloglucan alpha-(1,2)-fucosyltransferase (FUT1) (FT1), EC 2.4.1.-
   GDP-beta-L-fucose(2-) + MNXM9299 <=> GDP(2-) + MNXM9318  (intracellular)
   Genes: FUT1 or FUT2

33. galactoside 2-alpha-L-fucosyltransferase / xyloglucan alpha-(1,2)-fucosyltransferase (FUT1) (FT1), EC 2.4.1.69
   GDP-beta-L-fucose(2-) + MNXM4137 <=> GDP(2-) + MNXM6480  (intracellular)
   Genes: FUT1 or FUT2

34. R06031_c, EC 2.4.1.69
   GDP-beta-L-fucose(2-) + MNXM9276 <=> GDP(2-) + MNXM9334  (intracellular)
   Genes: FUT1 or FUT2

35. Galactoside_alpha_1_2_L_fucosyltransferase, EC 2.4.1.69
   GDP-beta-L-fucose(2-) + MNXM9309 <=> GDP(2-) + Gal-alpha1->3(Fuc-alpha1->2)Gal-beta1->3GlcNAc-beta1->3LacCer  (intracellular)
   Genes: FUT1 or FUT2

36. MNXR60038_i, EC 2.4.1.150
   UDP + MNXM9289 <=> MNXM4137 + UDP-N-acetyl-alpha-D-glucosamine(2-)  (intracellular)
   Genes: GCNT2

37. MNXR16428_i, EC 2.4.99.10
   CMP-N-acetyl-beta-neuraminate + MNXM4137 <=> MNXM13364 + CMP  (intracellular)
   Genes: ST3GAL6

Genes: B3GNT3, B3GNT2, B4GAT1, LOC101093666, B4GALT4, B4GALT3, B4GALT1, B4GALT2, B3GALT1, B3GALT2, B3GALT5, B3GALT9, B3GNT5, B3GNT4, FUT1, FUT2, ST3GAL6, GCNT2, ST8SIA1, GGTA1, ST3GAL3, ST3GAL4